A KEGG organism pathway
Organism: Blochmannia endosymbiont of Colobopsis nipponica (Prokaryotes > Bacteria > Enterobacteria > Blochmanniella)
Derived from the reference map by orthology, which does not show that the pathway is active here.

Reaction sequence 1
1) Pyruvate => (S)-2-Acetolactate. (S)-2-Acetolactate + CO2 <=> 2 Pyruvate (R00226, EC 2.2.1.6). Catalysed by acetolactate synthase I/II/III large subunit: GN160_02445; acetolactate synthase II small subunit: ilvM (GN160_02450).
2) (S)-2-Acetolactate <=> 3-Hydroxy-3-methyl-2-oxobutanoic acid (R05071, EC 1.1.1.86). Catalysed by ketol-acid reductoisomerase: ilvC (GN160_02465), ilvC (GN160_02540).
3) 3-Hydroxy-3-methyl-2-oxobutanoic acid => (R)-2,3-Dihydroxy-3-methylbutanoate. (R)-2,3-Dihydroxy-3-methylbutanoate + NADP+ <=> 3-Hydroxy-3-methyl-2-oxobutanoic acid + NADPH + H+ (R04440, EC 1.1.1.86). Catalysed by ketol-acid reductoisomerase: ilvC.
- Alternative to steps 2-3: (S)-2-Acetolactate => (R)-2,3-Dihydroxy-3-methylbutanoate. (R)-2,3-Dihydroxy-3-methylbutanoate + NADP+ <=> (S)-2-Acetolactate + NADPH + H+ (R04439, EC 1.1.1.86). Catalysed by ketol-acid reductoisomerase: ilvC.
4) (R)-2,3-Dihydroxy-3-methylbutanoate => 3-Methyl-2-oxobutanoic acid. (R)-2,3-Dihydroxy-3-methylbutanoate <=> 3-Methyl-2-oxobutanoic acid + H2O (R04441, EC 4.2.1.9). Catalysed by dihydroxy-acid dehydratase: ilvD (GN160_02460).
5) 3-Methyl-2-oxobutanoic acid <=> L-Valine. L-Valine + 2-Oxoglutarate <=> 3-Methyl-2-oxobutanoic acid + L-Glutamate (R01214, EC 2.6.1.42). Catalysed by branched-chain amino acid aminotransferase: ilvE (GN160_02455).
6) New starting compound: 2-Oxobutanoate => (S)-2-Aceto-2-hydroxybutanoate. Pyruvate + 2-Oxobutanoate <=> (S)-2-Aceto-2-hydroxybutanoate + CO2 (R08648, EC 2.2.1.6). Catalysed by acetolactate synthase I/II/III large subunit: GN160_02445; acetolactate synthase II small subunit: ilvM.
7) (S)-2-Aceto-2-hydroxybutanoate <=> (R)-3-Hydroxy-3-methyl-2-oxopentanoate (R05069, EC 1.1.1.86). Catalysed by ketol-acid reductoisomerase: ilvC.
8) (R)-3-Hydroxy-3-methyl-2-oxopentanoate => (R)-2,3-Dihydroxy-3-methylpentanoate. (R)-2,3-Dihydroxy-3-methylpentanoate + NADP+ <=> (R)-3-Hydroxy-3-methyl-2-oxopentanoate + NADPH + H+ (R05068, EC 1.1.1.86). Catalysed by ketol-acid reductoisomerase: ilvC.
9) (R)-2,3-Dihydroxy-3-methylpentanoate => (S)-3-Methyl-2-oxopentanoic acid. (R)-2,3-Dihydroxy-3-methylpentanoate <=> (S)-3-Methyl-2-oxopentanoic acid + H2O (R05070, EC 4.2.1.9). Catalysed by dihydroxy-acid dehydratase: ilvD.
10) (S)-3-Methyl-2-oxopentanoic acid <=> L-Isoleucine. L-Isoleucine + 2-Oxoglutarate <=> (S)-3-Methyl-2-oxopentanoic acid + L-Glutamate (R02199, EC 2.6.1.42). Catalysed by branched-chain amino acid aminotransferase: ilvE.

Reaction sequence 2 (genes listed for only part of it)
1) L-Aspartate => 4-Phospho-L-aspartate. ATP + L-Aspartate <=> ADP + 4-Phospho-L-aspartate (R00480, EC 2.7.2.4). Catalysed by bifunctional aspartokinase / homoserine dehydrogenase 1: thrA (GN160_01655).
2) 4-Phospho-L-aspartate => L-Aspartate 4-semialdehyde. L-Aspartate 4-semialdehyde + Orthophosphate + NADP+ <=> 4-Phospho-L-aspartate + NADPH + H+ (R02291, EC 1.2.1.11). Catalysed by aspartate-semialdehyde dehydrogenase: asd (GN160_02535), asd (GN160_02610).
3) L-Aspartate 4-semialdehyde => L-Homoserine. L-Homoserine + NAD+ <=> L-Aspartate 4-semialdehyde + NADH + H+ (R01773, EC 1.1.1.3). Catalysed by bifunctional aspartokinase / homoserine dehydrogenase 1: thrA. Alternatively: L-Homoserine + NADP+ <=> L-Aspartate 4-semialdehyde + NADPH + H+ (R01775, EC 1.1.1.3). Catalysed by bifunctional aspartokinase / homoserine dehydrogenase 1: thrA.
4) L-Homoserine => O-Succinyl-L-homoserine. Succinyl-CoA + L-Homoserine <=> CoA + O-Succinyl-L-homoserine (R01777, EC 2.3.1.46). Catalysed by homoserine O-succinyltransferase/O-acetyltransferase: metA (GN160_02230).
5) O-Succinyl-L-homoserine => L-Cystathionine. O-Succinyl-L-homoserine + L-Cysteine <=> L-Cystathionine + Succinate (R03260, EC 2.5.1.48). Catalysed by cystathionine gamma-synthase: metB (GN160_02410).
6) From the product of step 3: L-Homoserine => O-Phospho-L-homoserine. ATP + L-Homoserine <=> ADP + O-Phospho-L-homoserine (R01771, EC 2.7.1.39). Catalysed by homoserine kinase: thrB (GN160_01650).
7) O-Phospho-L-homoserine => L-Cystathionine. Reaction R13363. No gene is listed for this step.
8) L-Cystathionine => L-Homocysteine. L-Cystathionine + H2O <=> L-Homocysteine + Ammonia + Pyruvate (R01286, EC 4.4.1.13). Catalysed by cysteine-S-conjugate beta-lyase: metC (GN160_01880).
9) L-Homocysteine => L-Methionine. 5-Methyltetrahydropteroyltri-L-glutamate + L-Homocysteine <=> Tetrahydropteroyltri-L-glutamate + L-Methionine (R04405, EC 2.1.1.14). Catalysed by 5-methyltetrahydropteroyltriglutamate--homocysteine methyltransferase: metE (GN160_02255).

Reaction sequence 3
1) 5-Phospho-alpha-D-ribose 1-diphosphate => 1-(5-Phospho-D-ribosyl)-ATP. 1-(5-Phospho-D-ribosyl)-ATP + Diphosphate <=> ATP + 5-Phospho-alpha-D-ribose 1-diphosphate (R01071, EC 2.4.2.17). Catalysed by ATP phosphoribosyltransferase: hisG (GN160_03200).
2) 1-(5-Phospho-D-ribosyl)-ATP => Phosphoribosyl-AMP. 1-(5-Phospho-D-ribosyl)-ATP + H2O <=> Phosphoribosyl-AMP + Diphosphate (R04035, EC 3.6.1.31). Catalysed by phosphoribosyl-AMP cyclohydrolase / phosphoribosyl-ATP pyrophosphohydrolase: GN160_03165.
3) Phosphoribosyl-AMP => 5-(5-Phospho-D-ribosylaminoformimino)-1-(5-phosphoribosyl)-imidazole-4-carboxamide. Phosphoribosyl-AMP + H2O <=> 5-(5-Phospho-D-ribosylaminoformimino)-1-(5-phosphoribosyl)-imidazole-4-carboxamide (R04037, EC 3.5.4.19). Catalysed by phosphoribosyl-AMP cyclohydrolase / phosphoribosyl-ATP pyrophosphohydrolase: GN160_03165.
4) 5-(5-Phospho-D-ribosylaminoformimino)-1-(5-phosphoribosyl)-imidazole-4-carboxamide <=> N-(5'-Phospho-D-1'-ribulosylformimino)-5-amino-1-(5''-phospho-D-ribosyl)-4-imidazolecarboxamide (R04640, EC 5.3.1.16). Catalysed by phosphoribosylformimino-5-aminoimidazole carboxamide ribotide isomerase: hisA (GN160_03175).
5) N-(5'-Phospho-D-1'-ribulosylformimino)-5-amino-1-(5''-phospho-D-ribosyl)-4-imidazolecarboxamide => D-erythro-1-(Imidazol-4-yl)glycerol 3-phosphate. N-(5'-Phospho-D-1'-ribulosylformimino)-5-amino-1-(5''-phospho-D-ribosyl)-4-imidazolecarboxamide + L-Glutamine <=> D-erythro-1-(Imidazol-4-yl)glycerol 3-phosphate + 1-(5'-Phosphoribosyl)-5-amino-4-imidazolecarboxamide + L-Glutamate (R04558, EC 4.3.2.10). Catalysed by imidazole glycerol-phosphate synthase subunit HisF: hisF (GN160_03170); imidazole glycerol-phosphate synthase subunit HisH: hisH (GN160_03180).
6) D-erythro-1-(Imidazol-4-yl)glycerol 3-phosphate => 3-(Imidazol-4-yl)-2-oxopropyl phosphate. D-erythro-1-(Imidazol-4-yl)glycerol 3-phosphate <=> 3-(Imidazol-4-yl)-2-oxopropyl phosphate + H2O (R03457, EC 4.2.1.19). Catalysed by imidazoleglycerol-phosphate dehydratase / histidinol-phosphatase: hisB (GN160_03185).
7) 3-(Imidazol-4-yl)-2-oxopropyl phosphate => L-Histidinol phosphate. L-Histidinol phosphate + 2-Oxoglutarate <=> 3-(Imidazol-4-yl)-2-oxopropyl phosphate + L-Glutamate (R03243, EC 2.6.1.9). Catalysed by histidinol-phosphate aminotransferase: hisC (GN160_03190).
8) L-Histidinol phosphate => L-Histidinol. L-Histidinol phosphate + H2O <=> L-Histidinol + Orthophosphate (R03013, EC 3.1.3.15). Catalysed by imidazoleglycerol-phosphate dehydratase / histidinol-phosphatase: hisB.
9) L-Histidinol => L-Histidinal. L-Histidinol + NAD+ <=> L-Histidinal + NADH + H+ (R03012, EC 1.1.1.23). Catalysed by histidinol dehydrogenase: hisD (GN160_03195).
10) L-Histidinal => L-Histidine. L-Histidinal + H2O + NAD+ <=> L-Histidine + NADH + H+ (R01163, EC 1.1.1.23). Catalysed by histidinol dehydrogenase: hisD.

Reaction sequence 4
1) Phosphoenolpyruvate + D-Erythrose 4-phosphate => 2-Dehydro-3-deoxy-D-arabino-heptonate 7-phosphate. Phosphoenolpyruvate + D-Erythrose 4-phosphate + H2O <=> 2-Dehydro-3-deoxy-D-arabino-heptonate 7-phosphate + Orthophosphate (R01826, EC 2.5.1.54). Catalysed by 3-deoxy-7-phosphoheptulonate synthase: GN160_01310.
2) 2-Dehydro-3-deoxy-D-arabino-heptonate 7-phosphate => 3-Dehydroquinate. 2-Dehydro-3-deoxy-D-arabino-heptonate 7-phosphate <=> 3-Dehydroquinate + Orthophosphate (R03083, EC 4.2.3.4). Catalysed by 3-dehydroquinate synthase: aroB (GN160_02625).
3) 3-Dehydroquinate => 3-Dehydroshikimate. 3-Dehydroquinate <=> 3-Dehydroshikimate + H2O (R03084, EC 4.2.1.10). Catalysed by 3-dehydroquinate dehydratase II: aroQ (GN160_00765).
4) 3-Dehydroshikimate => Shikimate. Shikimate + NADP+ <=> 3-Dehydroshikimate + NADPH + H+ (R02413, EC 1.1.1.25). Catalysed by shikimate dehydrogenase: aroE (GN160_01090).
5) Shikimate => Shikimate 3-phosphate. ATP + Shikimate <=> ADP + Shikimate 3-phosphate (R02412, EC 2.7.1.71). Catalysed by shikimate kinase: aroK (GN160_02620).
6) Shikimate 3-phosphate => 5-O-(1-Carboxyvinyl)-3-phosphoshikimate. Phosphoenolpyruvate + Shikimate 3-phosphate <=> Orthophosphate + 5-O-(1-Carboxyvinyl)-3-phosphoshikimate (R03460, EC 2.5.1.19). Catalysed by 3-phosphoshikimate 1-carboxyvinyltransferase: aroA (GN160_00330).
7) 5-O-(1-Carboxyvinyl)-3-phosphoshikimate => Chorismate. 5-O-(1-Carboxyvinyl)-3-phosphoshikimate <=> Chorismate + Orthophosphate (R01714, EC 4.2.3.5). Catalysed by chorismate synthase: aroC (GN160_03010).

Reaction sequence 5
1) Chorismate => Anthranilate. Chorismate + Ammonia <=> Anthranilate + Pyruvate + H2O (R00985, EC 4.1.3.27). Catalysed by anthranilate synthase component I: GN160_00110; anthranilate synthase component II: GN160_00105. Alternatively: Chorismate + L-Glutamine <=> Anthranilate + Pyruvate + L-Glutamate (R00986, EC 4.1.3.27). Catalysed by anthranilate synthase component I: GN160_00110; anthranilate synthase component II: GN160_00105.
2) Anthranilate => N-(5-Phospho-D-ribosyl)anthranilate. N-(5-Phospho-D-ribosyl)anthranilate + Diphosphate <=> Anthranilate + 5-Phospho-alpha-D-ribose 1-diphosphate (R01073, EC 2.4.2.18). Catalysed by anthranilate phosphoribosyltransferase: trpD (GN160_00100).
3) N-(5-Phospho-D-ribosyl)anthranilate <=> 1-(2-Carboxyphenylamino)-1-deoxy-D-ribulose 5-phosphate (R03509, EC 5.3.1.24). Catalysed by indole-3-glycerol phosphate synthase / phosphoribosylanthranilate isomerase: trpCF (GN160_00095).
4) 1-(2-Carboxyphenylamino)-1-deoxy-D-ribulose 5-phosphate => Indoleglycerol phosphate. 1-(2-Carboxyphenylamino)-1-deoxy-D-ribulose 5-phosphate <=> Indoleglycerol phosphate + CO2 + H2O (R03508, EC 4.1.1.48). Catalysed by indole-3-glycerol phosphate synthase / phosphoribosylanthranilate isomerase: trpCF.
5) Indoleglycerol phosphate => L-Tryptophan. L-Serine + Indoleglycerol phosphate <=> L-Tryptophan + D-Glyceraldehyde 3-phosphate + H2O (R02722, EC 4.2.1.20). Catalysed by tryptophan synthase alpha chain: trpA (GN160_00085); tryptophan synthase beta chain: trpB (GN160_00090).

Reaction sequence 6
1) D-Fructose 6-phosphate + D-Glyceraldehyde 3-phosphate <=> D-Erythrose 4-phosphate + D-Xylulose 5-phosphate (R01067, EC 2.2.1.1). Catalysed by transketolase: tkt (GN160_02935).
2) D-Erythrose 4-phosphate + D-Fructose 6-phosphate <=> Sedoheptulose 7-phosphate + D-Glyceraldehyde 3-phosphate. Sedoheptulose 7-phosphate + D-Glyceraldehyde 3-phosphate <=> D-Erythrose 4-phosphate + D-Fructose 6-phosphate (R08575, EC 2.2.1.2). Catalysed by transaldolase: tal (GN160_02940).
3) Sedoheptulose 7-phosphate + D-Glyceraldehyde 3-phosphate <=> D-Ribose 5-phosphate + D-Xylulose 5-phosphate (R01641, EC 2.2.1.1). Catalysed by transketolase: tkt.
4) D-Xylulose 5-phosphate <=> D-Ribulose 5-phosphate. D-Ribulose 5-phosphate <=> D-Xylulose 5-phosphate (R01529, EC 5.1.3.1). Catalysed by ribulose-phosphate 3-epimerase: rpe (GN160_02630).
5) D-Ribulose 5-phosphate <=> D-Ribose 5-phosphate. D-Ribose 5-phosphate <=> D-Ribulose 5-phosphate (R01056, EC 5.3.1.6). Catalysed by ribose 5-phosphate isomerase A: rpiA (GN160_00935).

Reaction sequence 7
1) L-Serine => O-Acetyl-L-serine. L-Serine + Acetyl-CoA <=> O-Acetyl-L-serine + CoA (R00586, EC 2.3.1.30). Catalysed by serine O-acetyltransferase: cysE (GN160_02385).
2) O-Acetyl-L-serine + Hydrogen sulfide => L-Cysteine. O-Acetyl-L-serine + Hydrogen sulfide <=> L-Cysteine + Acetate (R00897, EC 2.5.1.47). Catalysed by cysteine synthase: cysK (GN160_02975).

Reaction sequence 8 (genes listed for only part of it)
1) L-Aspartate => 4-Phospho-L-aspartate. Reaction R00480 (thrA), as in step 1 of reaction sequence 2.
2) 4-Phospho-L-aspartate => L-Aspartate 4-semialdehyde. Reaction R02291 (asd), as in step 2 of reaction sequence 2.
3) L-Aspartate 4-semialdehyde => (2S,4S)-4-Hydroxy-2,3,4,5-tetrahydrodipicolinate. L-Aspartate 4-semialdehyde + Pyruvate <=> (2S,4S)-4-Hydroxy-2,3,4,5-tetrahydrodipicolinate + H2O (R10147, EC 4.3.3.7). Catalysed by 4-hydroxy-tetrahydrodipicolinate synthase: dapA (GN160_02925).
4) (2S,4S)-4-Hydroxy-2,3,4,5-tetrahydrodipicolinate => 2,3,4,5-Tetrahydrodipicolinate. 2,3,4,5-Tetrahydrodipicolinate + NAD+ + H2O <=> (2S,4S)-4-Hydroxy-2,3,4,5-tetrahydrodipicolinate + NADH + H+ (R04198, EC 1.17.1.8). Catalysed by 4-hydroxy-tetrahydrodipicolinate reductase: GN160_01605. Alternatively: 2,3,4,5-Tetrahydrodipicolinate + NADP+ + H2O <=> (2S,4S)-4-Hydroxy-2,3,4,5-tetrahydrodipicolinate + NADPH + H+ (R04199, EC 1.17.1.8). Catalysed by 4-hydroxy-tetrahydrodipicolinate reductase: GN160_01605.
5) 2,3,4,5-Tetrahydrodipicolinate => N-Succinyl-2-L-amino-6-oxoheptanedioate. Succinyl-CoA + 2,3,4,5-Tetrahydrodipicolinate + H2O <=> CoA + N-Succinyl-2-L-amino-6-oxoheptanedioate (R04365, EC 2.3.1.117). Catalysed by 2,3,4,5-tetrahydropyridine-2,6-dicarboxylate N-succinyltransferase: dapD (GN160_00885).
6) N-Succinyl-2-L-amino-6-oxoheptanedioate => N-Succinyl-LL-2,6-diaminoheptanedioate. Reaction R04475. No gene is listed for this step.
7) N-Succinyl-LL-2,6-diaminoheptanedioate => LL-2,6-Diaminoheptanedioate. N-Succinyl-LL-2,6-diaminoheptanedioate + H2O <=> Succinate + LL-2,6-Diaminoheptanedioate (R02734, EC 3.5.1.18). Catalysed by succinyl-diaminopimelate desuccinylase: dapE (GN160_02930).
8) LL-2,6-Diaminoheptanedioate <=> meso-2,6-Diaminoheptanedioate (R02735, EC 5.1.1.7). Catalysed by diaminopimelate epimerase: dapF (GN160_02510), dapF (GN160_02585).
9) meso-2,6-Diaminoheptanedioate => L-Lysine. meso-2,6-Diaminoheptanedioate <=> L-Lysine + CO2 (R00451, EC 4.1.1.20). Catalysed by diaminopimelate decarboxylase: lysA (GN160_00895).

Reaction sequence 9 (genes listed for only part of it)
1) Glycerone phosphate <=> D-Glyceraldehyde 3-phosphate. D-Glyceraldehyde 3-phosphate <=> Glycerone phosphate (R01015, EC 5.3.1.1). Catalysed by triosephosphate isomerase (TIM): GN160_02395.
2) D-Glyceraldehyde 3-phosphate <=> 3-Phospho-D-glyceroyl phosphate. D-Glyceraldehyde 3-phosphate + Orthophosphate + NAD+ <=> 3-Phospho-D-glyceroyl phosphate + NADH + H+ (R01061, EC 1.2.1.12). Catalysed by glyceraldehyde 3-phosphate dehydrogenase (phosphorylating): gap (GN160_00055).
3) 3-Phospho-D-glyceroyl phosphate <=> 3-Phospho-D-glycerate. ATP + 3-Phospho-D-glycerate <=> ADP + 3-Phospho-D-glyceroyl phosphate (R01512, EC 2.7.2.3). Catalysed by phosphoglycerate kinase: GN160_00945.
4) 3-Phospho-D-glycerate <=> 2-Phospho-D-glycerate. 2-Phospho-D-glycerate <=> 3-Phospho-D-glycerate (R01518, EC 5.4.2.11). Catalysed by 2,3-bisphosphoglycerate-dependent phosphoglycerate mutase: gpmA (GN160_00525).
5) 2-Phospho-D-glycerate <=> Phosphoenolpyruvate. 2-Phospho-D-glycerate <=> Phosphoenolpyruvate + H2O (R00658, EC 4.2.1.11). Catalysed by enolase 1/2/3: eno (GN160_01420).
6) Phosphoenolpyruvate => Pyruvate. Reaction R00200. No gene is listed for this step.

Reaction sequence 10
1) Chorismate <=> Prephenate (R01715, EC 5.4.99.5). Catalysed by chorismate mutase / prephenate dehydratase: GN160_01300; chorismate mutase / prephenate dehydrogenase: tyrA (GN160_01305).
2) Prephenate => Phenylpyruvate. Prephenate <=> Phenylpyruvate + H2O + CO2 (R01373, EC 4.2.1.51). Catalysed by chorismate mutase / prephenate dehydratase: GN160_01300.
3) Phenylpyruvate => L-Phenylalanine. L-Phenylalanine + 2-Oxoglutarate <=> Phenylpyruvate + L-Glutamate (R00694, EC 2.6.1.1, 2.6.1.9). Catalysed by aspartate aminotransferase: GN160_00135; histidinol-phosphate aminotransferase: hisC.

Reaction sequence 11
1) Chorismate => Prephenate. Reaction R01715 (GN160_01300, tyrA), as in step 1 of reaction sequence 10.
2) Prephenate => 3-(4-Hydroxyphenyl)pyruvate. Prephenate + NAD+ <=> 3-(4-Hydroxyphenyl)pyruvate + CO2 + NADH + H+ (R01728, EC 1.3.1.12). Catalysed by chorismate mutase / prephenate dehydrogenase: tyrA.
3) 3-(4-Hydroxyphenyl)pyruvate => L-Tyrosine. L-Tyrosine + 2-Oxoglutarate <=> 3-(4-Hydroxyphenyl)pyruvate + L-Glutamate (R00734, EC 2.6.1.1, 2.6.1.9). Catalysed by aspartate aminotransferase: GN160_00135; histidinol-phosphate aminotransferase: hisC.

Reaction sequence 12 (genes listed for only part of it)
1) Pyruvate => (R)-2-Methylmalate. Reaction R07399. No gene is listed for this step.
2) (R)-2-Methylmalate => 2-Methylmaleate. (R)-2-Methylmalate <=> 2-Methylmaleate + H2O (R03896, EC 4.2.1.35). Catalysed by 3-isopropylmalate/(R)-2-methylmalate dehydratase large subunit: leuC (GN160_01550); 3-isopropylmalate/(R)-2-methylmalate dehydratase small subunit: leuD (GN160_01545).
3) 2-Methylmaleate => D-erythro-3-Methylmalate. 2-Methylmaleate + H2O <=> D-erythro-3-Methylmalate (R03898, EC 4.2.1.35). Catalysed by 3-isopropylmalate/(R)-2-methylmalate dehydratase large subunit: leuC; 3-isopropylmalate/(R)-2-methylmalate dehydratase small subunit: leuD.
4) D-erythro-3-Methylmalate => 2-Oxobutanoate. 2-Oxobutanoate + CO2 + NADH + H+ <=> D-erythro-3-Methylmalate + NAD+ (R00994, EC 1.1.1.85). Catalysed by 3-isopropylmalate dehydrogenase: leuB (GN160_01555).

Reaction sequence 13 (genes listed for only part of it)
1) D-Ribulose 5-phosphate + Formaldehyde <=> D-arabino-Hex-3-ulose 6-phosphate. Reaction R05338. No gene is listed for this step.
2) D-arabino-Hex-3-ulose 6-phosphate <=> D-Fructose 6-phosphate. Reaction R05339. No gene is listed for this step.
3) D-Fructose 6-phosphate <=> D-Fructose 1,6-bisphosphate. ATP + D-Fructose 6-phosphate <=> ADP + D-Fructose 1,6-bisphosphate (R00756, EC 2.7.1.11). Catalysed by 6-phosphofructokinase 1: pfkA (GN160_02390).
4) D-Fructose 1,6-bisphosphate <=> D-Glyceraldehyde 3-phosphate. D-Fructose 1,6-bisphosphate <=> Glycerone phosphate + D-Glyceraldehyde 3-phosphate (R01068, EC 4.1.2.13). Catalysed by fructose-bisphosphate aldolase, class II: fbaA (GN160_00940).

Further reactions
- L-Methionine => S-Adenosyl-L-methionine. Orthophosphate + Diphosphate + S-Adenosyl-L-methionine <=> ATP + L-Methionine + H2O (R00177, EC 2.5.1.6). Catalysed by S-adenosylmethionine synthetase: metK (GN160_00955).
- Carbamoyl phosphate + L-Ornithine => L-Citrulline. Carbamoyl phosphate + L-Ornithine <=> Orthophosphate + L-Citrulline (R01398, EC 2.1.3.3). Catalysed by ornithine carbamoyltransferase: argF (GN160_02060).
- O-Phospho-L-homoserine => L-Threonine. O-Phospho-L-homoserine + H2O <=> L-Threonine + Orthophosphate (R01466, EC 4.2.3.1). Catalysed by threonine synthase: thrC (GN160_01645).
- 3-Phosphonooxypyruvate <=> O-Phospho-L-serine. O-Phospho-L-serine + 2-Oxoglutarate <=> 3-Phosphonooxypyruvate + L-Glutamate (R04173, EC 2.6.1.52). Catalysed by phosphoserine aminotransferase: serC (GN160_00325).
- L-Arogenate => L-Phenylalanine. L-Arogenate <=> L-Phenylalanine + H2O + CO2 (R00691, EC 4.2.1.51). Catalysed by chorismate mutase / prephenate dehydratase: GN160_01300.
- D-Ribose 5-phosphate => 5-Phospho-alpha-D-ribose 1-diphosphate. ATP + D-Ribose 5-phosphate <=> AMP + 5-Phospho-alpha-D-ribose 1-diphosphate (R01049, EC 2.7.6.1). Catalysed by ribose-phosphate pyrophosphokinase: GN160_00500.
- 3-Methyl-2-oxobutanoic acid => alpha-Isopropylmalate. alpha-Isopropylmalate + CoA <=> Acetyl-CoA + 3-Methyl-2-oxobutanoic acid + H2O (R01213, EC 2.3.3.13). Catalysed by 2-isopropylmalate synthase: leuA (GN160_01560).
- alpha-Isopropylmalate => (2R,3S)-3-Isopropylmalate. (2R,3S)-3-Isopropylmalate <=> alpha-Isopropylmalate (R10170, EC 4.2.1.33). Catalysed by 3-isopropylmalate/(R)-2-methylmalate dehydratase large subunit: leuC; 3-isopropylmalate/(R)-2-methylmalate dehydratase small subunit: leuD.
- (2R,3S)-3-Isopropylmalate => 4-Methyl-2-oxopentanoate. (2R,3S)-3-Isopropylmalate + NAD+ <=> 4-Methyl-2-oxopentanoate + CO2 + NADH + H+ (R10052, EC 1.1.1.85). Catalysed by 3-isopropylmalate dehydrogenase: leuB.
- L-Aspartate <=> Oxaloacetate. L-Aspartate + 2-Oxoglutarate <=> Oxaloacetate + L-Glutamate (R00355, EC 2.6.1.1). Catalysed by aspartate aminotransferase: GN160_00135.
- Glycine <=> L-Serine. 5,10-Methylenetetrahydrofolate + Glycine + H2O <=> Tetrahydrofolate + L-Serine (R00945, EC 2.1.2.1). Catalysed by glycine hydroxymethyltransferase: GN160_02825.
- O-Phospho-L-serine => L-Cysteine. O-Phospho-L-serine + Hydrogen sulfide <=> L-Cysteine + Orthophosphate (R07274, EC 2.5.1.47). Catalysed by cysteine synthase: cysK.
- L-Histidinol => L-Histidine. L-Histidinol + 2 NAD+ + H2O <=> L-Histidine + 2 NADH + 2 H+ (R01158, EC 1.1.1.23). Catalysed by histidinol dehydrogenase: hisD.
- L-Leucine <=> 4-Methyl-2-oxopentanoate. L-Leucine + 2-Oxoglutarate <=> 4-Methyl-2-oxopentanoate + L-Glutamate (R01090, EC 2.6.1.42). Catalysed by branched-chain amino acid aminotransferase: ilvE.

This pathway is Biosynthesis of amino acids - Blochmannia endosymbiont of Colobopsis nipponica.
KEGG pathway bec01230
Class: Pathway map

Modules complete in this genome
- Valine/isoleucine biosynthesis, pyruvate => valine / 2-oxobutanoate => isoleucine (M00019)
- Cysteine biosynthesis, serine => cysteine (M00021)
- Shikimate pathway, phosphoenolpyruvate + erythrose-4P => chorismate (M00022)
- Tryptophan biosynthesis, chorismate => tryptophan (M00023)
- Histidine biosynthesis, PRPP => histidine (M00026)
- PRPP biosynthesis, ribose-5P => PRPP (M00005)
- Pentose phosphate pathway, non-oxidative phase, fructose-6P => ribose-5P (M00007)
- Methionine biosynthesis, aspartate => homoserine => methionine (M00017)
- Threonine biosynthesis, aspartate => homoserine => threonine (M00018)
- Leucine biosynthesis, 2-oxoisovalerate => 2-oxoisocaproate (M00432)
